Cysteine and methionine metabolism - Bordetella sp. J329
KEGG pathway boj00270
Organism: Bordetella sp. J329 (Prokaryotes > Bacteria > Betaproteobacteria > Bordetella)
Genes are placed on KEGG's reference pathway by orthology. The organism may not use every step.
Class: Metabolism > Amino acid metabolism

Cysteine and methionine are sulfur-containing amino acids. Cysteine is synthesized from serine through different pathways in different organism groups. In bacteria and plants, cysteine is converted from serine (via acetylserine) by transfer of hydrogen sulfide. In animals, methionine-derived homocysteine is used as sulfur source and its condensation product with serine (cystathionine) is converted to cysteine. Cysteine is metabolized to pyruvate in multiple routes. Methionine is an essential amino acid, which animals cannot synthesize. In bacteria and plants, methionine is synthesized from aspartate. S-Adenosylmethionine (SAM), synthesized from methionine and ATP, is a methyl group donor in many important transfer reactions including DNA methylation for regulation of gene expression. SAM may also be used to regenerate methionine in the methionine salvage pathway.

Methionine biosynthesis, aspartate => homoserine => methionine (module M00017, partly present):
1. L-Aspartate => 4-Phospho-L-aspartate. ATP + L-Aspartate <=> ADP + 4-Phospho-L-aspartate (R00480, EC 2.7.2.4). Catalysed by aspartate kinase: CBF45_11780.
2. 4-Phospho-L-aspartate => L-Aspartate 4-semialdehyde. L-Aspartate 4-semialdehyde + Orthophosphate + NADP+ <=> 4-Phospho-L-aspartate + NADPH + H+ (R02291, EC 1.2.1.11). Catalysed by aspartate-semialdehyde dehydrogenase: CBF45_05275.
3. L-Aspartate 4-semialdehyde <=> L-Homoserine. L-Homoserine + NAD+ <=> L-Aspartate 4-semialdehyde + NADH + H+ (R01773, EC 1.1.1.3). Catalysed by homoserine dehydrogenase: CBF45_11170. Alternatively: L-Homoserine + NADP+ <=> L-Aspartate 4-semialdehyde + NADPH + H+ (R01775, EC 1.1.1.3). Catalysed by homoserine dehydrogenase: CBF45_11170.
4. L-Homoserine <=> O-Succinyl-L-homoserine. Succinyl-CoA + L-Homoserine <=> CoA + O-Succinyl-L-homoserine (R01777, EC 2.3.1.46). Catalysed by homoserine O-acetyltransferase/O-succinyltransferase: CBF45_15110.
5. O-Succinyl-L-homoserine => L-Cystathionine. Reaction R03260. No gene is listed for this step.
6. From the product of step 3: L-Homoserine => O-Phospho-L-homoserine. Reaction R01771. No gene is listed for this step.
7. O-Phospho-L-homoserine => L-Cystathionine. Reaction R13363. No gene is listed for this step.
8. L-Cystathionine => L-Homocysteine. L-Cystathionine + H2O <=> L-Homocysteine + Ammonia + Pyruvate (R01286, EC 4.4.1.13). Catalysed by cysteine-S-conjugate beta-lyase: CBF45_00265.
9. L-Homocysteine => L-Methionine. 5-Methyltetrahydropteroyltri-L-glutamate + L-Homocysteine <=> Tetrahydropteroyltri-L-glutamate + L-Methionine (R04405, EC 2.1.1.14). Catalysed by 5-methyltetrahydropteroyltriglutamate--homocysteine methyltransferase: CBF45_05665, CBF45_10750.

Methionine degradation (module M00035, partly present):
1. L-Methionine => S-Adenosyl-L-methionine. Orthophosphate + Diphosphate + S-Adenosyl-L-methionine <=> ATP + L-Methionine + H2O (R00177, EC 2.5.1.6). Catalysed by S-adenosylmethionine synthetase: CBF45_15660.
2. S-Adenosyl-L-methionine => S-Adenosyl-L-homocysteine. S-Adenosyl-L-methionine + DNA cytosine <=> S-Adenosyl-L-homocysteine + 5-Methylcytosine in DNA (R04858, EC 2.1.1.37). Catalysed by DNA (cytosine-5)-methyltransferase 1: CBF45_04335, CBF45_07315.
3. S-Adenosyl-L-homocysteine => L-Homocysteine. S-Adenosyl-L-homocysteine + H2O <=> Adenosine + L-Homocysteine (R00192, EC 3.13.2.1). Catalysed by adenosylhomocysteinase: CBF45_15650.
4. L-Serine + L-Homocysteine => L-Cystathionine. Reaction R01290. No gene is listed for this step.

Further reactions:
* 5'-Methylthioadenosine => S-Methyl-5-thio-D-ribose 1-phosphate. 5'-Methylthioadenosine + Orthophosphate <=> Adenine + S-Methyl-5-thio-D-ribose 1-phosphate (R01402, EC 2.4.2.28). Catalysed by purine-nucleoside/S-methyl-5'-thioadenosine phosphorylase / adenosine deaminase: CBF45_11235.
* 4-Methylthio-2-oxobutanoic acid => L-Methionine. 4-Methylthio-2-oxobutanoic acid + L-Glutamate <=> L-Methionine + 2-Oxoglutarate (R07396, EC 2.6.1.57). Catalysed by aromatic-amino-acid transaminase: CBF45_08135, CBF45_09855.
* L-Serine <=> O-Acetyl-L-serine. L-Serine + Acetyl-CoA <=> O-Acetyl-L-serine + CoA (R00586, EC 2.3.1.30). Catalysed by serine O-acetyltransferase: CBF45_08355.
* Methanethiol => L-Methionine. O-Acetyl-L-homoserine + Methanethiol <=> L-Methionine + Acetate (R00651, EC 2.5.1.49). Catalysed by O-acetylhomoserine (thiol)-lyase: CBF45_09130, CBF45_10540, CBF45_17095.
* L-Homoserine => O-Acetyl-L-homoserine. Acetyl-CoA + L-Homoserine <=> CoA + O-Acetyl-L-homoserine (R01776, EC 2.3.1.31). Catalysed by homoserine O-acetyltransferase/O-succinyltransferase: CBF45_15110.
* O-Acetyl-L-homoserine => L-Homocysteine. O-Acetyl-L-homoserine + Hydrogen sulfide <=> L-Homocysteine + Acetate (R01287, EC 2.5.1.49). Catalysed by O-acetylhomoserine (thiol)-lyase: CBF45_09130, CBF45_10540, CBF45_17095.
* O-Acetyl-L-homoserine => L-Homocysteine. O-Acetyl-L-homoserine + Thiosulfate + Thioredoxin + H+ <=> L-Homocysteine + Sulfite + Thioredoxin disulfide + Acetate (R02026). Catalysed by O-acetylhomoserine (thiol)-lyase: CBF45_09130, CBF45_10540, CBF45_17095.
* 2-Oxobutanoate <=> (S)-2-Aminobutanoate. (S)-2-Aminobutanoate + 2-Oxoglutarate <=> 2-Oxobutanoate + L-Glutamate (R10991, EC 2.6.1.42). Catalysed by branched-chain amino acid aminotransferase: CBF45_13080.
* (S)-2-Aminobutanoate => gamma-L-Glutamyl-L-2-aminobutyrate. ATP + L-Glutamate + (S)-2-Aminobutanoate <=> ADP + Orthophosphate + gamma-L-Glutamyl-L-2-aminobutyrate (R10993, EC 6.3.2.2). Catalysed by glutamate---cysteine ligase: CBF45_15125.
* gamma-L-Glutamyl-L-2-aminobutyrate => Ophthalmate. ATP + gamma-L-Glutamyl-L-2-aminobutyrate + Glycine <=> ADP + Orthophosphate + Ophthalmate (R10994, EC 6.3.2.3). Catalysed by glutathione synthase: CBF45_06680.
* L-Cysteine <=> Pyruvate. L-Cysteine + H2O <=> Hydrogen sulfide + Pyruvate + Ammonia (R00782, EC 4.4.1.13). Catalysed by cysteine-S-conjugate beta-lyase: CBF45_00265.
* Mercaptopyruvate => Pyruvate. Mercaptopyruvate + Thioredoxin <=> Hydrogen sulfide + Pyruvate + Thioredoxin disulfide (R03105, EC 2.8.1.2). Catalysed by thiosulfate/3-mercaptopyruvate sulfurtransferase: CBF45_08810, CBF45_11500, CBF45_15355.
* L-Cysteine <=> D-Cysteine (R00903, EC 5.1.1.10). Catalysed by amino-acid racemase: CBF45_13310.
* L-Cystine => Thiocysteine. L-Cystine + H2O <=> Pyruvate + Ammonia + Thiocysteine (R02408, EC 4.4.1.13). Catalysed by cysteine-S-conjugate beta-lyase: CBF45_00265.
* L-Serine => Dehydroalanine. L-Serine <=> Dehydroalanine + H2O (R00590, EC 4.3.1.17). Catalysed by L-serine/L-threonine ammonia-lyase: CBF45_10520.
* O-Phospho-L-serine <=> 3-Phosphonooxypyruvate. O-Phospho-L-serine + 2-Oxoglutarate <=> 3-Phosphonooxypyruvate + L-Glutamate (R04173, EC 2.6.1.52). Catalysed by phosphoserine aminotransferase: CBF45_12090, CBF45_14795.
* 3-Phosphonooxypyruvate <=> 3-Phospho-D-glycerate. 3-Phospho-D-glycerate + NAD+ <=> 3-Phosphonooxypyruvate + NADH + H+ (R01513, EC 1.1.1.95). Catalysed by D-3-phosphoglycerate dehydrogenase / 2-oxoglutarate reductase: CBF45_15335.
* L-Methionine S-oxide => L-Methionine. L-Methionine + Thioredoxin disulfide + H2O <=> L-Methionine S-oxide + Thioredoxin (R02025, EC 1.8.4.14). Catalysed by L-methionine (R)-S-oxide reductase: CBF45_13135.
* (2R)-3-Sulfolactate <=> 3-Sulfopyruvate. (2R)-3-Sulfolactate + NAD+ <=> 3-Sulfopyruvate + NADH + H+ (R07136, EC 1.1.1.37). Catalysed by malate dehydrogenase: CBF45_10325.

Other genes on the map:
* CBF45_13070: cysteine synthase
